One subsystem of Path2Models BMID000000142286, a genome-scale metabolic model of Chlamydia trachomatis serovar E (strain E/150): 7 reactions and 5 genes.
The model assigns no subsystems; reactions are grouped by the KEGG pathway of their KEGG reaction, so a group may be only a fragment of its pathway. Arrows are two-way because the pipeline did not curate directions.

1. ATP:dephospho-CoA 3'-phosphotransferase, EC 2.7.1.24
   H(+) + CoA + ADP <=> ATP + 3'-dephospho-CoA(2-)  (intracellular)
   Genes: E150_02605 or MetaCyc_GJU4_522_MONOMER

2. ATP:pantetheine-4'-phosphate adenylyltransferase, EC 2.7.7.3
   H(+) + ATP + D-pantetheine 4'-phosphate <=> diphosphate(3-) + 3'-dephospho-CoA(2-)  (intracellular)
   Genes: MetaCyc_GJU4_522_MONOMER

3. (R)-4'-Phosphopantothenate:L-cysteine ligase, EC 6.3.2.5
   (R)-4'-phosphopantothenate + L-cysteine zwitterion + CTP(3-) <=> H(+) + diphosphate(3-) + CMP + N-[(R)-4-phosphonatopantothenoyl]-L-cysteinate  (intracellular)

4. N-[(R)-4'-Phosphopantothenoyl]-L-cysteine carboxy-lyase, EC 4.1.1.36
   H(+) + N-[(R)-4-phosphonatopantothenoyl]-L-cysteinate <=> CO(2) + D-pantetheine 4'-phosphate  (intracellular)

5. [Acyl-carrier-protein] 4'-pantetheine-phosphohydrolase, EC 3.1.4.14
   H2O + holo-[acyl-carrier protein] <=> apo-[acyl-carrier protein] + D-pantetheine 4'-phosphate  (intracellular)

6. CoA:apo-[acyl-carrier-protein] pantetheinephosphotransferase, EC 2.7.8.-, 2.7.8.7
   CoA + apo-[acyl-carrier protein] <=> adenosine 3',5'-bisphosphate + holo-[acyl-carrier protein]  (intracellular)
   Genes: E150_00525 or MetaCyc_GJU4_104_MONOMER

7. L-Valine:2-oxoglutarate aminotransferase, EC 2.6.1.42, 2.6.1.6
   3-methyl-2-oxobutanoate + L-glutamate <=> L-valine zwitterion + 2-oxoglutarate  (intracellular)
   Genes: E150_04125

Genes: E150_02605, MetaCyc_GJU4_522_MONOMER, E150_00525, MetaCyc_GJU4_104_MONOMER, E150_04125

Subsystem: Pantothenate and CoA biosynthesis